SRR9222086.asm1 (Gibbons-Lab/2021_microbiome_course_data): Lipid Metabolism
Organism: an organism or community that the file does not name
3 reactions and 2 genes.
The model file names no subsystems; reactions are grouped by the subsystem or pathway that their identifiers have in BiGG, VMH, KEGG or MetaCyc, so a group may be only a fragment of its pathway.

1. Transport by Glut-5 Transporter into Extracellular Space
   D-Glucarate [extracellular space] <-> D-Glucarate [cytosol]

2. Glycerol kinase (reversible)
   ATP + Glycerol -> ADP + Glycerol 3-phosphate + H+  (cytosol)
   Genes: k141_123_12

3. NAD diphosphatase, peroxisomal
   H2O + Nicotinamide adenine dinucleotide <-> AMP + NMN + 2 H+  (cytosol)
   Genes: k141_74_41

Genes: k141_123_12, k141_74_41